UTI89 (PaulineGHG/aucomana): pyruvate fermentation to butanol I
Organism: an organism or community that the file does not name
4 reactions and 9 genes.

1. putative electron transport protein YccM (PYRUFLAVREDUCT-RXN)
   2 an oxidized ferredoxin [iron-sulfur] cluster + pyruvate + CoA <-> acetyl-CoA + CO2 + 2 a reduced ferredoxin [iron-sulfur] cluster + H+  (cytosol)
   Genes: UTI89_C1055

2. acetyl-CoA acetyltransferase (ACETYL-COA-ACETYLTRANSFER-RXN)
   2 acetyl-CoA <-> CoA + acetoacetyl-CoA  (cytosol)
   Genes: (UTI89_C4430) or (UTI89_C2626) or (UTI89_C2506) or (UTI89_C3247)

3. putative enzyme (RXN-11662)
   (S)-3-hydroxybutanoyl-CoA + NAD+ <-> acetoacetyl-CoA + NADH + H+  (cytosol)
   Genes: (UTI89_C4431) or (UTI89_C2220) or (UTI89_C2625)

4. (S)-3-hydroxybutanoyl-CoA dehydrogenase (RXN-11667)
   (S)-3-hydroxybutanoyl-CoA <-> H2O + crotonyl-CoA  (cytosol)
   Genes: (UTI89_C2625) or (UTI89_C4622)

Genes: UTI89_C4430, UTI89_C2626, UTI89_C2506, UTI89_C3247, UTI89_C1055, UTI89_C4431, UTI89_C2220, UTI89_C2625, UTI89_C4622